KBase model GCF_000092585.1, a genome-scale metabolic model of Mycoplasmoides gallisepticum str. R(low): subsystems with one or two reactions
The model file names no subsystems; reactions are grouped by the subsystem or pathway that their identifiers have in BiGG, VMH, KEGG or MetaCyc, so a group may be only a fragment of its pathway.

Methane metabolism
- ATP + D-fructose-6-phosphate ⇌ ADP + H+ + D-fructose-1,6-bisphosphate in the cytosol. ATP:D-fructose-6-phosphate 1-phosphotransferase (EC 2.7.1.11), encoded by MGA_RS02740.
- D-fructose-1,6-bisphosphate ⇌ Glycerone-phosphate + Glyceraldehyde3-phosphate in the cytosol. D-fructose-1,6-bisphosphate D-glyceraldehyde-3-phosphate-lyase (glycerone-phosphate-forming) (EC 4.1.2.13), encoded by MGA_RS03680.

(aminomethyl)phosphonate degradation
- H2O + PPi → 2 Phosphate + H+ in the cytosol. diphosphate phosphohydrolase (EC 3.6.1.1), encoded by MGA_RS01640.

Taurine and hypotaurine metabolism
- ATP + Acetate ⇌ ADP + Acetylphosphate in the cytosol. ATP:acetate phosphotransferase (EC 2.7.2.1, 2.7.2.15), encoded by MGA_RS02775.
- Phosphate + Acetyl-CoA ⇌ CoA + Acetylphosphate in the cytosol. acetyl-CoA:phosphate acetyltransferase (EC 2.3.1.8), encoded by MGA_RS03480.

Transport, Vacuolar
- H2O [cytosol] → H2O [extracellular space]. H2Ot5, no gene assigned.

glycerol degradation I
- Glycerol [cytosol] ⇌ Glycerol [extracellular space]. glycerol transport in/out via diffusion reversible, encoded by MGA_RS00065.

superpathway of phospholipid biosynthesis I (bacteria)
- Glycerol-3-phosphate + strcoa → CoA + 1-octadecanoyl-sn-glycerol 3-phosphate in the cytosol. acyl-CoA:sn-glycerol-3-phosphate 1-O-acyltransferase (EC 2.3.1.15), encoded by MGA_RS02245 and MGA_RS02810.

Carbon fixation in photosynthetic organisms
- Sedoheptulose 1,7-bisphosphate ⇌ Glycerone-phosphate + D-Erythrose4-phosphate in the cytosol. Sedoheptulose 1,7-bisphosphate D-glyceraldehyde-3-phosphate-lyase (EC 4.1.2.-, 4.1.2.13), encoded by MGA_RS03680.
- D-fructose-6-phosphate + Glyceraldehyde3-phosphate ⇌ D-Xylulose5-phosphate + D-Erythrose4-phosphate in the cytosol. D-Fructose 6-phosphate:D-glyceraldehyde-3-phosphate glycolaldehyde transferase (EC 2.2.1.1), encoded by MGA_RS03225 and MGA_RS00150.

Galactose metabolism
- ATP + D-Tagatose 6-phosphate ⇌ ADP + H+ + D-Tagatose 1,6-biphosphate in the cytosol. ATP:D-tagatose-6-phosphate 1-phosphotransferase (EC 2.7.1.11, 2.7.1.144, 2.7.1.56), encoded by MGA_RS02740.

Lipoic acid metabolism
- ATP + Lipoate ⇌ PPi + Lipoyl-AMP in the cytosol. ATP:lipoate adenylyltransferase (EC 2.7.7.63), encoded by MGA_RS02745.

Lysine degradation
- 2-Oxo-6-aminocaproate → H2O + H+ + delta1-Piperideine-2-carboxylate in the cytosol. 6-Amino-2-oxohexanoate cyclation, no gene assigned.

Oxidoreduction of electron transfer metabolites
- NADH [cytosol] + 4.5 H+ [cytosol] + Ubiquinone-8 [cytosol] ⇌ NAD [cytosol] + 3.5 H+ [extracellular space] + Ubiquinol-8 [cytosol]. NADH dehydrogenase (ubiquinone-8 & 3.5 protons) (EC 1.6.5.3), encoded by MGA_RS02770.

Glyoxylate and dicarboxylate metabolism
- Isocitrate → Succinate + Glyoxalate in the cytosol. isocitrate glyoxylate-lyase (succinate-forming) (EC 4.1.3.1), no gene assigned.
- H2O + NAD + Glyoxalate ⇌ NADH + 2 H+ + Oxalate in the cytosol. aldehyde dehydrogenase (glyoxylate, NAD), encoded by MGA_RS04080 and MGA_RS03855 and MGA_RS03975.

Fructose and mannose metabolism
- D-fructose-1-phosphate ⇌ Glycerone-phosphate + D-Glyceraldehyde in the cytosol. D-Fructose 1-phosphate D-glyceraldehyde-3-phosphate-lyase (EC 4.1.2.13), encoded by MGA_RS03680.

Glutathione metabolism
- H2O + Cys-Gly ⇌ Glycine + L-Cysteine in the cytosol. L-cysteinylglycine dipeptidase (EC 3.4.11.1, 3.4.11.2, 3.4.11.23), encoded by MGA_RS00360 or MGA_RS02605 or MGA_RS02560.
- L-Glutamate + Cys-Gly → H2O + GSH in the cytosol. glutathione gamma-glutamylaminopeptidase (EC 2.3.2.2, 3.4.19.13), no gene assigned.

ATP biosynthesis
- ADP [cytosol] + Phosphate [cytosol] + 4 H+ [extracellular space] ⇌ H2O [cytosol] + ATP [cytosol] + 3 H+ [cytosol]. F(1)-ATPase (EC 3.6.3.14, 7.1.2.2), encoded by MGA_RS01790 and MGA_RS01805 and MGA_RS01810 and MGA_RS01800 and MGA_RS01795 and MGA_RS03655.

Glycerolipid metabolism
- ATP + Glycerol ⇌ ADP + H+ + Glycerol-3-phosphate in the cytosol. ATP:glycerol 3-phosphotransferase (EC 2.7.1.30), encoded by MGA_RS00070.
- H2O + NAD + D-Glyceraldehyde → NADH + 2 H+ + Glycerate in the cytosol. D-Glyceraldehyde:NAD+ oxidoreductase (EC 1.2.1.3), encoded by MGA_RS04080 and MGA_RS03855 and MGA_RS03975.

Pentose and glucuronate interconversions
- NADP + L-Lyxitol ⇌ NADPH + H+ + L-Arabinose in the cytosol. L-Arabitol:NADP+ 1-oxidoreductase (EC 1.1.1.21), encoded by MGA_RS02520.
- H2O + NADP + 2,5-Dioxopentanoate → NADPH + 2-Oxoglutarate + 2 H+ in the cytosol. 2,5-dioxopentanoate:NADP+ 5-oxidoreductase (EC 1.2.1.26, 1.2.1.3), no gene assigned.

Channel-type facilitator
- H+ [extracellular space] + K+ [cytosol] ⇌ H+ [cytosol] + K+ [extracellular space]. potassium transport out via proton antiport (EC 2.A.37.-.-), encoded by MGA_RS02780 or MGA_RS02500.

Nucleotide Metabolism
- AMP + Triphosphate ⇌ ADP + PPi in the cytosol. adenylate kinase (Inorganic triphosphate), encoded by MGA_RS00355.

sedoheptulose bisphosphate bypass
- ATP + Sedoheptulose7-phosphate ⇌ ADP + H+ + Sedoheptulose 1,7-bisphosphate in the cytosol. ATP:Sedoheptulose 7-phosphate 1-phosphotransferase (EC 2.7.1.11), encoded by MGA_RS02740.

Transport, extracellular
- Ca2+ [extracellular space] + H+ [cytosol] → Ca2+ [cytosol] + H+ [extracellular space]. calcium transport in/out via proton antiporter (EC 2.A.19.-.-), no gene assigned.

Valine, leucine, and isoleucine metabolism
- NADH + H+ + Dimethylacryloyl-CoA → NAD + Isovaleryl-CoA in the cytosol. acyl-CoA dehydrogenase (isovaleryl-CoA) (EC 1.3.99.10), no gene assigned.
- NAD + 2-Isopropylmalate → NADH + CO2 + 4MOP in the cytosol. 3-isopropylmalate dehydrogenase, no gene assigned.

superpathway of purines degradation in plants
- NH3 + Xanthosine → H2O + H+ + Guanosine in the cytosol. Guanosine aminohydrolase (EC 3.5.4.15), no gene assigned.

Tyrosine metabolism
- NH3 + 4-Coumarate → L-Tyrosine in the cytosol. L-tyrosine ammonia-lyase (trans-p-hydroxycinnamate-forming) (EC 4.3.1.23, 4.3.1.25), no gene assigned.

Teichoic acid biosynthesis
- Isopentenyldiphosphate + all-trans-Hexaprenyl diphosphate → PPi + H+ + all-trans-Heptaprenyl diphosphate in the cytosol. trans-hexaprenyltranstransferase (EC 2.5.1.-, 2.5.1.30), no gene assigned.

Pyridoxine Metabolism
- 2 H2O + 0.5 O2 + NH3 + Pyridoxal → 2 H2O2 + PM in the cytosol. pyridoxal oxidase, no gene assigned.

Alanine and Aspartate Metabolism
- NH3 + Pyruvate + FADH2 → H2O + FAD + H+ + D-Alanine in the cytosol. D-Amino acid dehydrogenase (EC 1.4.99.1), no gene assigned.

D-Glutamine and D-glutamate metabolism
- ATP + L-Alanine + UDP-MurNAc → ADP + Phosphate + H+ + UDP-N-acetylmuramoyl-L-alanine in the cytosol. UDP-N-acetylmuramate:L-alanine ligase (ADP-forming) (EC 6.3.2.8), no gene assigned.
- ATP + D-Glutamate + UDP-N-acetylmuramoyl-L-alanine → ADP + Phosphate + H+ + UDP-N-acetylmuramoyl-L-alanyl-D-glutamate in the cytosol. UDP-N-acetylmuramoyl-L-alanine:D-glutamate ligase(ADP-forming) (EC 6.3.2.9), no gene assigned.

Aminobenzoate degradation
- NAD + CO2 + NH3 + Catechol → NADH + O2 + 3 H+ + Anthranilate in the cytosol. Anthranilate,NADH:oxygen oxidoreductase (1,2-hydroxylating, deaminating, decarboxylating) (EC 1.14.12.1), no gene assigned.

L-proline biosynthesis II (from arginine)
- CO2 + NH3 + Ornithine → H2O + 2 H+ + Citrulline in the cytosol. L-Citrulline N5-carbamoyldihydrolase (EC 3.5.1.20), no gene assigned.

Fatty Acid Metabolism
- 2 H2O + NADP + Octadecenoyl-CoA → NADPH + O2 + 2 H+ + strcoa in the cytosol. stearoyl-CoA desaturase (n-C18:0CoA -> n-C18:1CoA), no gene assigned.

D-Alanine metabolism
- ATP + 2 D-Alanine → ADP + Phosphate + H+ + Ala-Ala in the cytosol. D-AlanineD-Alanine ligase (ADP-forming) (EC 6.3.2.4), no gene assigned.

superpathway of chorismate metabolism
- H2O + GTP → Formate + H+ + 7,8-Dihydroneopterin 3'-triphosphate in the cytosol. GTP 7,8-8,9-dihydrolase (EC 3.5.4.16), no gene assigned.
- 1-4-Dihydroxy-2-naphthoate + Farnesylfarnesylgeraniol → CO2 + PPi + 2-Demethylmenaquinol 8 in the cytosol. 1,4-dihydroxy-2-naphthoate octaprenyltransferase (EC 2.5.1.74), no gene assigned.

Lipid A-core biosynthesis (E. coli K-12)
- 3 H+ + kdo2-lipid a + ADP-L-glycero-D-manno-heptose → ADP + heptosyl-kdo2-lipidA in the cytosol. heptosyltransferase I (LPS core synthesis) (EC 2.4.-.-), no gene assigned.
- ADP-L-glycero-D-manno-heptose + heptosyl-kdo2-lipidA → ADP + heptosyl-heptosyl-kdo2-lipidA in the cytosol. heptosyltransferase II (LPS core synthesis) (EC 2.-.-.-), no gene assigned.

Chloroalkane and chloroalkene degradation
- NADH + Formate + 2 H+ → H2O + NAD + Formaldehyde in the cytosol. Formaldehyde:NAD+ oxidoreductase (EC 1.2.1.46), no gene assigned.

Cell Envelope Biosynthesis
- ACP + tetradecenoate → H2O + Tetradecenoyl-ACP in the cytosol. fatty-acyl-ACP hydrolase (EC 3.1.2.14), no gene assigned.

L-malate degradation I
- CO2 + L-Lactate → H+ + L-Malate in the cytosol. malolactic enzyme (EC 4.1.1.101), no gene assigned.

UTP and CTP dephosphorylation II
- 2 Phosphate + 3 H+ + UMP → 2 H2O + UTP in the cytosol. ATP diphosphohydrolase (phosphate-forming) (EC 3.6.1.5), no gene assigned.

superpathway of (Kdo)2-lipid A biosynthesis
- D-Ribulose5-phosphate → D-Arabinose5-phosphate in the cytosol. D-arabinose-5-phosphate aldose-ketose-isomerase (EC 5.3.1.13), no gene assigned.

Transport, Outer Membrane
- Cu2+ [extracellular space] + H+ [cytosol] → Cu2+ [cytosol] + H+ [extracellular space]. copper transport out via proton antiport, no gene assigned.

Ascorbate and aldarate metabolism
- Pyruvate + Glycolaldehyde → 2-Dehydro-3-deoxy-L-pentonate in the cytosol. 2-dehydro-3-deoxy-L-pentonate glycolaldehyde-lyase (pyruvate-forming) (EC 4.1.2.18, 4.1.2.28), no gene assigned.
- 2-Dehydro-3-deoxy-L-pentonate → H2O + 2,5-Dioxopentanoate in the cytosol. 2-Dehydro-3-deoxy-L-arabinonate hydro-lyase (EC 4.2.1.141, 4.2.1.43), no gene assigned.

Caffeine metabolism
- H2O + NAD + Formaldehyde + XAN → NADH + O2 + H+ + 3-Methylxanthine in the cytosol. rxn07757 (EC 1.13.12.-), no gene assigned.
- H2O + NAD + Formaldehyde + 3-Methylxanthine → NADH + O2 + H+ + Theophylline in the cytosol. rxn07763 (EC 1.13.12.-), no gene assigned.

Alternate Carbon Metabolism
- CO2 + 2 NH3 + Ureidoglycolate → 2 H2O + 2 H+ + Allantoate in the cytosol. allantoate amidohydrolase (EC 3.5.3.9), no gene assigned.
- 2 H+ + UMP + N-Acetyl-D-glucosamine1-phosphate → H2O + UDP-N-acetylglucosamine in the cytosol. UDP-N-acetyl-D-glucosamine pyrophosphohydrolase (periplasm) (EC 3.6.1.45), no gene assigned.

Threonine and Lysine Metabolism
- NADPH + NH3 + 2 H+ + tetrahydrodipicolinate → NADP + meso-2,6-Diaminopimelate in the cytosol. diaminopimelate dehydrogenase, no gene assigned.

Sulfur metabolism
- NH3 + H+ + 2-Oxobutyrate + H2S → H2O + Homocysteine in the cytosol. L-homocysteine hydrogen-sulfide-lyase (deaminating; 2-oxobutanoate-forming) (EC 4.4.1.2), no gene assigned.

superpathway of branched chain amino acid biosynthesis
- NADPH + H+ + 2-Aceto-2-hydroxybutanoate → NADP + 2,3-Dihydroxy-3-methylvalerate in the cytosol. ketol-acid reductoisomerase (2-Acetolactate) (EC 1.1.1.86), no gene assigned.

hydrogen oxidation II (aerobic, NAD)
- NADH + H+ → NAD + H2 in the cytosol. Hydrogen:NAD+ oxidoreductase (EC 1.12.1.2, 1.12.1.5), no gene assigned.

L-lysine biosynthesis I
- Pyruvate + L-Aspartate4-semialdehyde → 2 H2O + H+ + Dihydrodipicolinate in the cytosol. L-Aspartate-4-semialdehyde hydro-lyase (adding pyruvate and cyclizing) (EC 4.2.1.52), no gene assigned.

Fatty acid synthesis
- 8 H2O + 16 NADP + 7 CO2 + 7 ACP + Octadecanoyl-ACP → 16 NADPH + 15 H+ + Acetoacetyl-ACP + 7 Malonyl-acyl-carrierprotein- in the cytosol. Fatty acid biosynthesis (n-C18:0), no gene assigned.

Nucleotides and nucleic acids
- CO2 + H2O2 + H+ + Allantoin → 2 H2O + O2 + Urate in the cytosol. uricase (EC 1.7.3.3), no gene assigned.